Model Exported from COBRA Toolbox (emilpaulitz/PCM): MetaCyc:pyridoxal 5'-phosphate salvage II (plants)
Organism: Arabidopsis thaliana
7 reactions and 2 genes.

1. pyridoxamine-5'-phosphate:oxygen oxidoreductase (deaminating), EC 1.4.3.5
   H2O, water + O2, oxygen + H+, proton + Pyridoxamine phosphate → Ammonia + Hydrogen peroxide + Pyridoxal phosphate  (chloroplast)
   Genes: PPOX [At5g49970]
   Note: Imported from aragem model, gpr from Uniprot

2. pyridoxine 5'-phosphate:oxygen oxidoreductase, EC 1.4.3.5
   O2, oxygen + Pyridoxine phosphate → Hydrogen peroxide + Pyridoxal phosphate  (chloroplast)
   Genes: PPOX [At5g49970]
   Note: Imported from aragem model, gpr from Uniprot

3. pyridoxine:NADP+ 4-oxidoreductase, EC 1.1.1.65
   Nicotinamide adenine dinucleotide phosphate + Pyridoxine ⇌ Nicotinamide adenine dinucleotide phosphate - reduced + H+, proton + Pyridoxal  (chloroplast)
   Genes: PLR1 [At5g53580]
   Note: Imported from aragem model, gpr from Uniprot

4. ATP:pyridoxal 5'-phosphotransferase, EC 2.7.1.35
   Adenosine 5-triphosphate + H+, proton + Pyridoxal → Adenosine 5-diphosphate + Pyridoxal phosphate  (chloroplast)
   Note: Imported from aragem model, gpr from Uniprot

5. ATP:pyridoxine 5'-phosphotransferase, EC 2.7.1.35
   Adenosine 5-triphosphate + H+, proton + Pyridoxine → Adenosine 5-diphosphate + Pyridoxine phosphate  (chloroplast)
   Note: Imported from aragem model, gpr from Uniprot

6. pyridoxine-5'-phosphate phosphohydrolase, EC 3.1.3.74
   H2O, water + Pyridoxine phosphate → Orthophosphate + 2 H+, proton + Pyridoxine  (chloroplast)
   Note: Imported from aragem model, gpr from Uniprot

7. ATP:pyridoxal 5'-phosphotransferase, EC 2.7.1.35
   Adenosine 5-triphosphate + H+, proton + Pyridoxamine → Adenosine 5-diphosphate + Pyridoxamine phosphate  (chloroplast)
   Note: Imported from aragem model, gpr from Uniprot